Pathway: Alanine, aspartate and glutamate metabolism - Blattabacterium sp. DPU
KEGG pathway blad00250
Organism: Blattabacterium sp. DPU (Prokaryotes > Bacteria > Bacteroidota > Blattabacterium)
Derived from the reference map by orthology, which does not show that the pathway is active here.
Class: Metabolism > Amino acid metabolism

[Reactions]
Succinate semialdehyde => Succinate. Succinate semialdehyde + NAD+ + H2O <=> Succinate + NADH + H+ (R00713, EC 1.2.1.16). Catalysed by succinate-semialdehyde dehydrogenase / glutarate-semialdehyde dehydrogenase: G9C01_00885.
Succinate semialdehyde => Succinate. Succinate semialdehyde + NADP+ + H2O <=> Succinate + NADPH + H+ (R00714, EC 1.2.1.16, 1.2.1.79). Catalysed by succinate-semialdehyde dehydrogenase / glutarate-semialdehyde dehydrogenase: G9C01_00885.
L-Glutamate <=> Ammonia + 2-Oxoglutarate. L-Glutamate + NAD+ + H2O <=> 2-Oxoglutarate + Ammonia + NADH + H+ (R00243, EC 1.4.1.3). Catalysed by glutamate dehydrogenase (NAD(P)+): G9C01_00910.
L-Glutamate <=> Ammonia + 2-Oxoglutarate. L-Glutamate + NADP+ + H2O <=> 2-Oxoglutarate + Ammonia + NADPH + H+ (R00248, EC 1.4.1.3). Catalysed by glutamate dehydrogenase (NAD(P)+): G9C01_00910.
L-Glutamine => Ammonia + L-Glutamate. L-Glutamine + H2O <=> L-Glutamate + Ammonia (R00256, EC 6.3.5.5). Catalysed by carbamoyl-phosphate synthase large subunit: carB (G9C01_01855); carbamoyl-phosphate synthase small subunit: carA (G9C01_01850).
L-Glutamine => Carbamoyl phosphate. 2 ATP + L-Glutamine + HCO3- + H2O <=> 2 ADP + Orthophosphate + L-Glutamate + Carbamoyl phosphate (R00575, EC 6.3.5.5). Catalysed by carbamoyl-phosphate synthase large subunit: carB; carbamoyl-phosphate synthase small subunit: carA.
L-Glutamine => D-Glucosamine 6-phosphate. L-Glutamine + D-Fructose 6-phosphate <=> L-Glutamate + D-Glucosamine 6-phosphate (R00768, EC 2.6.1.16). Catalysed by glutamine---fructose-6-phosphate transaminase (isomerizing): glmS (G9C01_01715).
L-Glutamine => 5-Phosphoribosylamine. 5-Phosphoribosylamine + Diphosphate + L-Glutamate <=> L-Glutamine + 5-Phospho-alpha-D-ribose 1-diphosphate + H2O (R01072, EC 2.4.2.14). Catalysed by amidophosphoribosyltransferase: G9C01_02685.
L-Aspartate <=> Oxaloacetate. L-Aspartate + 2-Oxoglutarate <=> Oxaloacetate + L-Glutamate (R00355, EC 2.6.1.1). Catalysed by aspartate aminotransferase: G9C01_02045.
L-Aspartate => N6-(1,2-Dicarboxyethyl)-AMP. GTP + IMP + L-Aspartate <=> GDP + Orthophosphate + N6-(1,2-Dicarboxyethyl)-AMP (R01135, EC 6.3.4.4). Catalysed by adenylosuccinate synthase: G9C01_02710.
N6-(1,2-Dicarboxyethyl)-AMP => Fumarate. N6-(1,2-Dicarboxyethyl)-AMP <=> Fumarate + AMP (R01083, EC 4.3.2.2). Catalysed by adenylosuccinate lyase: G9C01_02705.
L-Aspartate => N-(L-Arginino)succinate. ATP + L-Citrulline + L-Aspartate <=> AMP + Diphosphate + N-(L-Arginino)succinate (R01954, EC 6.3.4.5). Catalysed by argininosuccinate synthase: G9C01_01835.
N-(L-Arginino)succinate => Fumarate. N-(L-Arginino)succinate <=> Fumarate + L-Arginine (R01086, EC 4.3.2.1). Catalysed by argininosuccinate lyase: argH (G9C01_02090).
